De Novo Triacylglycerol Biosynthesis TG(14:0/20:3(8Z,11Z,14Z)/20:4(5Z,8Z,11Z,14Z)) (SMP0032487, PW033387)

Organism: Homo sapiens
Category: Metabolic

Summary:
A triglyceride (TG, triacylglycerol, TAG, or triacylglyceride) is an ester derived from glycerol and three fatty acids. Triglycerides are the main constituents of body fat in humans and other animals, as well as vegetable fat. They are also present in the blood to enable the bidirectional transference of adipose fat and blood glucose from the liver, and are a major component of human skin oils. (Wikipedia) De novo biosynthesis of triglycerides is also known as the phosphatidic acid pathway, and it is mainly associated with the liver and adipose tissue. All membrane-localized enzymes are coloured dark green in the image. First, dihydroxyacetone phosphate (or glycerone phosphate) from glycolysis is used by the cytosolic enzyme glycerol-3-phosphate dehydrogenase [NAD(+)] to synthesize sn-glycerol 3-phosphate. Second, the mitochondrial outer membrane enzyme glycerol-3-phosphate acyltransferase esterifies an acyl-group to the sn-1 position of sn-glycerol 3-phosphate to form 1-acyl-sn-glycerol 3-phosphate (lysophosphatidic acid or LPA). The next three steps are localized to the endoplasmic reticulum membrane. The enzyme 1-acyl-sn-glycerol-3-phosphate acyltransferase converts LPA into phosphatidic acid (1,2-diacyl-sn-glycerol 3-phosphate) by esterifying an acyl-group to the sn-2 position of the glycerol backbone. Next, magnesium-dependent phosphatidate phosphatase catalyzes the conversion of phosphatidic acid into diacylglycerol. Last, the enzyme diacylglycerol O-acyltransferase synthesizes triacylglycerol from diacylglycerol and a fatty acyl-CoA.

Proteins:
Glycerol-3-phosphate acyltransferase 1, mitochondrial (GPAM, Q9HCL2); Glycerol-3-phosphate dehydrogenase [NAD(+)], cytoplasmic (GPD1, P21695); 1-acyl-sn-glycerol-3-phosphate acyltransferase alpha (AGPAT1, Q99943); Diacylglycerol O-acyltransferase 1 (DGAT1, O75907); Phosphatidate phosphatase LPIN1 (LPIN1, Q14693)

Metabolites:
Arachidonyl-CoA; Coenzyme A; DG(14:0/20:3(8Z,11Z,14Z)/0:0); Dihomo-gamma-Linolenoyl-CoA; Dihydroxyacetone phosphate; Glycerol 3-phosphate; Hydrogen Ion; LPA(14:0/0:0); NAD; NADH; PA(14:0/20:3(8Z,11Z,14Z)); Phosphate; TG(14:0/20:3(8Z,11Z,14Z)/20:4(5Z,8Z,11Z,14Z)); Tetradecanoyl-CoA; Water

Steps:
1. NADH + Dihydroxyacetone phosphate + Hydrogen Ion => NAD + Glycerol 3-phosphate; enzyme: Glycerol-3-phosphate dehydrogenase [NAD(+)], cytoplasmic (GPD1)
2. Tetradecanoyl-CoA + Glycerol 3-phosphate => Coenzyme A + LPA(14:0/0:0); enzyme: Glycerol-3-phosphate acyltransferase 1, mitochondrial (GPAM)
3. Dihomo-gamma-Linolenoyl-CoA + LPA(14:0/0:0) => Coenzyme A + PA(14:0/20:3(8Z,11Z,14Z)); enzyme: 1-acyl-sn-glycerol-3-phosphate acyltransferase alpha (AGPAT1)
4. Water + PA(14:0/20:3(8Z,11Z,14Z)) => DG(14:0/20:3(8Z,11Z,14Z)/0:0) + Phosphate; enzyme: Phosphatidate phosphatase LPIN1 (LPIN1)
5. DG(14:0/20:3(8Z,11Z,14Z)/0:0) + Arachidonyl-CoA => Coenzyme A + TG(14:0/20:3(8Z,11Z,14Z)/20:4(5Z,8Z,11Z,14Z)); enzyme: Diacylglycerol O-acyltransferase 1 (DGAT1)

Linked pathways:
Glycolysis via Dihydroxyacetone phosphate

References:
PMID 18238778, PMID 21873652, PMID 16214399, PMID 8944226, PMID 24549054, PMID 7772607, PMID 14702039, PMID 17974005